One subsystem of Model Exported from COBRA Toolbox (emilpaulitz/PCM), a genome-scale metabolic model of an organism or community that the file does not name: 27 reactions and 9 genes.

reaction | equation | compartment | EC | gene rule | PMID
dihydrogeranylgeranyl-diphosphate:NADP+ oxidoreductase | NADPH + 4 H+, proton + Geranylgeranyl_diphosphate -> NADP+ + Dihydrogeranylgeranyl diphosphate | chloroplast | - | ATKyr_1_1G12520 | -
tetrahydrogeranylgeranyl-diphosphate:NADP+ oxidoreductase | NADPH + H+, proton + Dihydrogeranylgeranyl diphosphate -> NADP+ + Tetrahydrogeranylgeranyl diphosphate | chloroplast | - | ATKyr_1_1G12520 | -
phytyl-diphosphate:NADP+ oxidoreductase | NADPH + Tetrahydrogeranylgeranyl diphosphate -> NADP+ + 2 H+, proton + [PR010401] Phytyl_diphosphate | chloroplast | - | ATKyr_1_1G12520 | -
dihydrogeranylgeranyl-diphosphate:NADP+ oxidoreductase | NADPH + 4 H+, proton + Geranylgeranyl_diphosphate -> NADP+ + Dihydrogeranylgeranyl diphosphate | chloroplast | - | ATKyr_1_1G24520 | -
tetrahydrogeranylgeranyl-diphosphate:NADP+ oxidoreductase | NADPH + H+, proton + Dihydrogeranylgeranyl diphosphate -> NADP+ + Tetrahydrogeranylgeranyl diphosphate | chloroplast | - | ATKyr_1_1G24520 | -
phytyl-diphosphate:NADP+ oxidoreductase | NADPH + Tetrahydrogeranylgeranyl diphosphate -> NADP+ + 2 H+, proton + [PR010401] Phytyl_diphosphate | chloroplast | - | ATKyr_1_1G24520 | -
dihydrogeranylgeranyl-diphosphate:NADP+ oxidoreductase | NADPH + 4 H+, proton + Geranylgeranyl_diphosphate -> NADP+ + Dihydrogeranylgeranyl diphosphate | chloroplast | - | ATKyr_1_1G32010 | -
tetrahydrogeranylgeranyl-diphosphate:NADP+ oxidoreductase | NADPH + H+, proton + Dihydrogeranylgeranyl diphosphate -> NADP+ + Tetrahydrogeranylgeranyl diphosphate | chloroplast | - | ATKyr_1_1G32010 | -
phytyl-diphosphate:NADP+ oxidoreductase | NADPH + Tetrahydrogeranylgeranyl diphosphate -> NADP+ + 2 H+, proton + [PR010401] Phytyl_diphosphate | chloroplast | - | ATKyr_1_1G32010 | -
dihydrogeranylgeranyl-diphosphate:NADP+ oxidoreductase | NADPH + 4 H+, proton + Geranylgeranyl_diphosphate -> NADP+ + Dihydrogeranylgeranyl diphosphate | chloroplast | - | ATKyr_1_1G66830 | -
tetrahydrogeranylgeranyl-diphosphate:NADP+ oxidoreductase | NADPH + H+, proton + Dihydrogeranylgeranyl diphosphate -> NADP+ + Tetrahydrogeranylgeranyl diphosphate | chloroplast | - | ATKyr_1_1G66830 | -
phytyl-diphosphate:NADP+ oxidoreductase | NADPH + Tetrahydrogeranylgeranyl diphosphate -> NADP+ + 2 H+, proton + [PR010401] Phytyl_diphosphate | chloroplast | - | ATKyr_1_1G66830 | -
dihydrogeranylgeranyl-diphosphate:NADP+ oxidoreductase | NADPH + 4 H+, proton + Geranylgeranyl_diphosphate -> NADP+ + Dihydrogeranylgeranyl diphosphate | chloroplast | - | ATKyr_1_2G15260 | -
tetrahydrogeranylgeranyl-diphosphate:NADP+ oxidoreductase | NADPH + H+, proton + Dihydrogeranylgeranyl diphosphate -> NADP+ + Tetrahydrogeranylgeranyl diphosphate | chloroplast | - | ATKyr_1_2G15260 | -
phytyl-diphosphate:NADP+ oxidoreductase | NADPH + Tetrahydrogeranylgeranyl diphosphate -> NADP+ + 2 H+, proton + [PR010401] Phytyl_diphosphate | chloroplast | - | ATKyr_1_2G15260 | -
dihydrogeranylgeranyl-diphosphate:NADP+ oxidoreductase | NADPH + 4 H+, proton + Geranylgeranyl_diphosphate -> NADP+ + Dihydrogeranylgeranyl diphosphate | chloroplast | - | ATKyr_1_3G26980 | -
tetrahydrogeranylgeranyl-diphosphate:NADP+ oxidoreductase | NADPH + H+, proton + Dihydrogeranylgeranyl diphosphate -> NADP+ + Tetrahydrogeranylgeranyl diphosphate | chloroplast | - | ATKyr_1_3G26980 | -
phytyl-diphosphate:NADP+ oxidoreductase | NADPH + Tetrahydrogeranylgeranyl diphosphate -> NADP+ + 2 H+, proton + [PR010401] Phytyl_diphosphate | chloroplast | - | ATKyr_1_3G26980 | -
dihydrogeranylgeranyl-diphosphate:NADP+ oxidoreductase | NADPH + 4 H+, proton + Geranylgeranyl_diphosphate -> NADP+ + Dihydrogeranylgeranyl diphosphate | chloroplast | - | ATKyr_1_4G34700 | -
tetrahydrogeranylgeranyl-diphosphate:NADP+ oxidoreductase | NADPH + H+, proton + Dihydrogeranylgeranyl diphosphate -> NADP+ + Tetrahydrogeranylgeranyl diphosphate | chloroplast | - | ATKyr_1_4G34700 | -
phytyl-diphosphate:NADP+ oxidoreductase | NADPH + Tetrahydrogeranylgeranyl diphosphate -> NADP+ + 2 H+, proton + [PR010401] Phytyl_diphosphate | chloroplast | - | ATKyr_1_4G34700 | -
dihydrogeranylgeranyl-diphosphate:NADP+ oxidoreductase | NADPH + 4 H+, proton + Geranylgeranyl_diphosphate -> NADP+ + Dihydrogeranylgeranyl diphosphate | chloroplast | - | ATKyr_1_5G26290 | -
tetrahydrogeranylgeranyl-diphosphate:NADP+ oxidoreductase | NADPH + H+, proton + Dihydrogeranylgeranyl diphosphate -> NADP+ + Tetrahydrogeranylgeranyl diphosphate | chloroplast | - | ATKyr_1_5G26290 | -
phytyl-diphosphate:NADP+ oxidoreductase | NADPH + Tetrahydrogeranylgeranyl diphosphate -> NADP+ + 2 H+, proton + [PR010401] Phytyl_diphosphate | chloroplast | - | ATKyr_1_5G26290 | -
dihydrogeranylgeranyl-diphosphate:NADP+ oxidoreductase | NADPH + 4 H+, proton + Geranylgeranyl_diphosphate -> NADP+ + Dihydrogeranylgeranyl diphosphate | chloroplast | - | ATKyr_1_5G53080 | -
tetrahydrogeranylgeranyl-diphosphate:NADP+ oxidoreductase | NADPH + H+, proton + Dihydrogeranylgeranyl diphosphate -> NADP+ + Tetrahydrogeranylgeranyl diphosphate | chloroplast | - | ATKyr_1_5G53080 | -
phytyl-diphosphate:NADP+ oxidoreductase | NADPH + Tetrahydrogeranylgeranyl diphosphate -> NADP+ + 2 H+, proton + [PR010401] Phytyl_diphosphate | chloroplast | - | ATKyr_1_5G53080 | -

Genes: ATKyr_1_1G12520, ATKyr_1_1G24520, ATKyr_1_1G32010, ATKyr_1_1G66830, ATKyr_1_2G15260, ATKyr_1_3G26980, ATKyr_1_4G34700, ATKyr_1_5G26290, ATKyr_1_5G53080

Subsystem: MetaCyc:phytyl diphosphate biosynthesis